Steroid biosynthesis in Leptospira interrogans serovar Lai str. 56601
Subsystem of 189518.3 (emmamglass/PATHGENN), a genome-scale metabolic model of Leptospira interrogans serovar Lai str. 56601. It holds 4 reactions and 3 genes.
The model file names no subsystems; reactions are grouped by the subsystem or pathway that their identifiers have in BiGG, VMH, KEGG or MetaCyc, so a group may be only a fragment of its pathway.
Identifiers like labr:CHH27_17525 are KEGG genes, often of other species, which seem to stand in for this genome's matching genes.

- Episterol + NADP <-> 5-Dehydroepisterol + NADPH + H+ in the cytosol. 5alpha-cholest-7-en-3beta-ol, NAD(P)H:oxygen 5-oxidoreductase (EC 1.14.21.6), encoded by labr:CHH27_17525 or lst:LSS_15791 or hch:HCH_01597.
- Episterol <-> 2 H+ + 5-Dehydroepisterol in the cytosol. R07491 (EC 1.14.21.6, 1.3.3.-), encoded by labr:CHH27_17525 or lst:LSS_15791 or hch:HCH_01597.
- delta7-Avenasterol <-> 5-Dehydroavenasterol + 2 H+ in the cytosol. rxn07317 (EC 1.14.21.6), encoded by labr:CHH27_17525 or lst:LSS_15791 or hch:HCH_01597.
- Lathosterol + NADPH + O2 + H+ -> Provitamin D3 + 2 H2O + NADP in the cytosol. Delta7-Sterol-C5(6)-Desaturase (EC 1.14.21.6), encoded by labr:CHH27_17525 or lst:LSS_15791 or hch:HCH_01597.